One subsystem of blankName (saracardoso/Metabolic_Models), a genome-scale metabolic model of Homo sapiens: 24 reactions and 13 genes.

- 1827 ATP + 13 glycyl-tRNA(gly) + 1828 H2O + 63 L-alanyl-tRNA(ala) + 27 L-arginyl-tRNA(arg) + 17 L-asparaginyl-tRNA(asn) + 36 L-aspartyl-tRNA(asp) + 35 L-cysteinyl-tRNA(cys) + 20 L-glutaminyl-tRNA(gln) + 62 L-glutamyl-tRNA(glu) + 16 L-histidyl-tRNA(his) + 9 L-isoleucyl-tRNA(ile) + 64 L-leucyl-tRNA(leu) + 60 L-lysyl-tRNA(lys) + 7 L-methionyl-tRNA(met) + 35 L-phenylalanyl-tRNA(phe) + 24 L-prolyl-tRNA(pro) + 28 L-seryl-tRNA(ser) + 29 L-threonyl-tRNA(thr) + 2 L-tryptophanyl-tRNA(trp) + 19 L-tyrosyl-tRNA(tyr) + 43 L-valyl-tRNA(val) => 1827 ADP + albumin + 2425 H+ + 1827 Pi + 63 tRNA(ala) + 27 tRNA(arg) + 17 tRNA(asn) + 36 tRNA(asp) + 35 tRNA(cys) + 20 tRNA(gln) + 62 tRNA(glu) + 13 tRNA(gly) + 16 tRNA(his) + 9 tRNA(ile) + 64 tRNA(leu) + 60 tRNA(lys) + 7 tRNA(met) + 35 tRNA(phe) + 24 tRNA(pro) + 28 tRNA(ser) + 29 tRNA(thr) + 2 tRNA(trp) + 19 tRNA(tyr) + 43 tRNA(val) in the cytosol. MAR05151, encoded by ALB. Closed in the default model.
- 1269 ATP + 16 glycyl-tRNA(gly) + 1270 H2O + 34 L-alanyl-tRNA(ala) + 16 L-arginyl-tRNA(arg) + 19 L-asparaginyl-tRNA(asn) + 25 L-aspartyl-tRNA(asp) + 3 L-cysteinyl-tRNA(cys) + 17 L-glutaminyl-tRNA(gln) + 29 L-glutamyl-tRNA(glu) + 9 L-histidyl-tRNA(his) + 20 L-isoleucyl-tRNA(ile) + 59 L-leucyl-tRNA(leu) + 26 L-lysyl-tRNA(lys) + 14 L-methionyl-tRNA(met) + 25 L-phenylalanyl-tRNA(phe) + 16 L-prolyl-tRNA(pro) + 30 L-seryl-tRNA(ser) + 29 L-threonyl-tRNA(thr) + 3 L-tryptophanyl-tRNA(trp) + 9 L-tyrosyl-tRNA(tyr) + 24 L-valyl-tRNA(val) => 1269 ADP + antichymotrypsin + 1680 H+ + 1269 Pi + 34 tRNA(ala) + 16 tRNA(arg) + 19 tRNA(asn) + 25 tRNA(asp) + 3 tRNA(cys) + 17 tRNA(gln) + 29 tRNA(glu) + 16 tRNA(gly) + 9 tRNA(his) + 20 tRNA(ile) + 59 tRNA(leu) + 26 tRNA(lys) + 14 tRNA(met) + 25 tRNA(phe) + 16 tRNA(pro) + 30 tRNA(ser) + 29 tRNA(thr) + 3 tRNA(trp) + 9 tRNA(tyr) + 24 tRNA(val) in the cytosol. MAR05152, encoded by SERPINA3. Closed in the default model.
- 1254 ATP + 24 glycyl-tRNA(gly) + 1255 H2O + 26 L-alanyl-tRNA(ala) + 7 L-arginyl-tRNA(arg) + 19 L-asparaginyl-tRNA(asn) + 24 L-aspartyl-tRNA(asp) + 3 L-cysteinyl-tRNA(cys) + 18 L-glutaminyl-tRNA(gln) + 32 L-glutamyl-tRNA(glu) + 13 L-histidyl-tRNA(his) + 20 L-isoleucyl-tRNA(ile) + 51 L-leucyl-tRNA(leu) + 34 L-lysyl-tRNA(lys) + 10 L-methionyl-tRNA(met) + 27 L-phenylalanyl-tRNA(phe) + 19 L-prolyl-tRNA(pro) + 25 L-seryl-tRNA(ser) + 30 L-threonyl-tRNA(thr) + 3 L-tryptophanyl-tRNA(trp) + 6 L-tyrosyl-tRNA(tyr) + 27 L-valyl-tRNA(val) => 1254 ADP + antitrypsin + 1657 H+ + 1254 Pi + 26 tRNA(ala) + 7 tRNA(arg) + 19 tRNA(asn) + 24 tRNA(asp) + 3 tRNA(cys) + 18 tRNA(gln) + 32 tRNA(glu) + 24 tRNA(gly) + 13 tRNA(his) + 20 tRNA(ile) + 51 tRNA(leu) + 34 tRNA(lys) + 10 tRNA(met) + 27 tRNA(phe) + 19 tRNA(pro) + 25 tRNA(ser) + 30 tRNA(thr) + 3 tRNA(trp) + 6 tRNA(tyr) + 27 tRNA(val) in the cytosol. MAR05153, encoded by SERPINA1.
- 13683 ATP + 207 glycyl-tRNA(gly) + 13684 H2O + 275 L-alanyl-tRNA(ala) + 150 L-arginyl-tRNA(arg) + 247 L-asparaginyl-tRNA(asn) + 233 L-aspartyl-tRNA(asp) + 25 L-cysteinyl-tRNA(cys) + 230 L-glutaminyl-tRNA(gln) + 298 L-glutamyl-tRNA(glu) + 115 L-histidyl-tRNA(his) + 285 L-isoleucyl-tRNA(ile) + 533 L-leucyl-tRNA(leu) + 357 L-lysyl-tRNA(lys) + 79 L-methionyl-tRNA(met) + 224 L-phenylalanyl-tRNA(phe) + 171 L-prolyl-tRNA(pro) + 392 L-seryl-tRNA(ser) + 300 L-threonyl-tRNA(thr) + 37 L-tryptophanyl-tRNA(trp) + 151 L-tyrosyl-tRNA(tyr) + 252 L-valyl-tRNA(val) => 13683 ADP + apoB100 + 18220 H+ + 13683 Pi + 275 tRNA(ala) + 150 tRNA(arg) + 247 tRNA(asn) + 233 tRNA(asp) + 25 tRNA(cys) + 230 tRNA(gln) + 298 tRNA(glu) + 207 tRNA(gly) + 115 tRNA(his) + 285 tRNA(ile) + 533 tRNA(leu) + 357 tRNA(lys) + 79 tRNA(met) + 224 tRNA(phe) + 171 tRNA(pro) + 392 tRNA(ser) + 300 tRNA(thr) + 37 tRNA(trp) + 151 tRNA(tyr) + 252 tRNA(val) in the cytosol. MAR05154, encoded by APOB. Closed in the default model.
- 372 ATP + 6 glycyl-tRNA(gly) + 373 H2O + 11 L-alanyl-tRNA(ala) + 9 L-arginyl-tRNA(arg) + L-asparaginyl-tRNA(asn) + 8 L-aspartyl-tRNA(asp) + 2 L-cysteinyl-tRNA(cys) + 7 L-glutaminyl-tRNA(gln) + 5 L-glutamyl-tRNA(glu) + L-histidyl-tRNA(his) + 4 L-isoleucyl-tRNA(ile) + 20 L-leucyl-tRNA(leu) + 4 L-lysyl-tRNA(lys) + 5 L-methionyl-tRNA(met) + 3 L-phenylalanyl-tRNA(phe) + 9 L-prolyl-tRNA(pro) + 8 L-seryl-tRNA(ser) + 6 L-threonyl-tRNA(thr) + 4 L-tyrosyl-tRNA(tyr) + 11 L-valyl-tRNA(val) => 372 ADP + apo-[ACP] + 496 H+ + 372 Pi + 11 tRNA(ala) + 9 tRNA(arg) + tRNA(asn) + 8 tRNA(asp) + 2 tRNA(cys) + 7 tRNA(gln) + 5 tRNA(glu) + 6 tRNA(gly) + tRNA(his) + 4 tRNA(ile) + 20 tRNA(leu) + 4 tRNA(lys) + 5 tRNA(met) + 3 tRNA(phe) + 9 tRNA(pro) + 8 tRNA(ser) + 6 tRNA(thr) + 4 tRNA(tyr) + 11 tRNA(val) in the cytosol. MAR05155, no gene assigned. Closed in the default model.
- 261 ATP + 3 glycyl-tRNA(gly) + 262 H2O + 3 L-alanyl-tRNA(ala) + L-arginyl-tRNA(arg) + L-asparaginyl-tRNA(asn) + 13 L-aspartyl-tRNA(asp) + L-cysteinyl-tRNA(cys) + 3 L-glutaminyl-tRNA(gln) + 9 L-glutamyl-tRNA(glu) + L-histidyl-tRNA(his) + 8 L-isoleucyl-tRNA(ile) + 10 L-leucyl-tRNA(leu) + 7 L-lysyl-tRNA(lys) + 5 L-methionyl-tRNA(met) + 3 L-phenylalanyl-tRNA(phe) + 5 L-prolyl-tRNA(pro) + 3 L-seryl-tRNA(ser) + L-threonyl-tRNA(thr) + 4 L-tyrosyl-tRNA(tyr) + 6 L-valyl-tRNA(val) => 261 ADP + 334 H+ + mitoApo-[ACP] + 261 Pi + 3 tRNA(ala) + tRNA(arg) + tRNA(asn) + 13 tRNA(asp) + tRNA(cys) + 3 tRNA(gln) + 9 tRNA(glu) + 3 tRNA(gly) + tRNA(his) + 8 tRNA(ile) + 10 tRNA(leu) + 7 tRNA(lys) + 5 tRNA(met) + 3 tRNA(phe) + 5 tRNA(pro) + 3 tRNA(ser) + tRNA(thr) + 4 tRNA(tyr) + 6 tRNA(val) in the cytosol. MAR05156, no gene assigned. Closed in the default model.
- 249 ATP + 3 glycyl-tRNA(gly) + 250 H2O + 5 L-alanyl-tRNA(ala) + 4 L-arginyl-tRNA(arg) + L-asparaginyl-tRNA(asn) + 4 L-aspartyl-tRNA(asp) + 3 L-glutaminyl-tRNA(gln) + 8 L-glutamyl-tRNA(glu) + 4 L-isoleucyl-tRNA(ile) + 12 L-leucyl-tRNA(leu) + 9 L-lysyl-tRNA(lys) + 2 L-methionyl-tRNA(met) + 4 L-phenylalanyl-tRNA(phe) + 4 L-prolyl-tRNA(pro) + 9 L-seryl-tRNA(ser) + 3 L-threonyl-tRNA(thr) + L-tryptophanyl-tRNA(trp) + 7 L-valyl-tRNA(val) => 249 ADP + apoC1 + 333 H+ + 249 Pi + 5 tRNA(ala) + 4 tRNA(arg) + tRNA(asn) + 4 tRNA(asp) + 3 tRNA(gln) + 8 tRNA(glu) + 3 tRNA(gly) + 4 tRNA(ile) + 12 tRNA(leu) + 9 tRNA(lys) + 2 tRNA(met) + 4 tRNA(phe) + 4 tRNA(pro) + 9 tRNA(ser) + 3 tRNA(thr) + tRNA(trp) + 7 tRNA(val) in the cytosol. MAR05157, encoded by APOC1. Closed in the default model.
- 303 ATP + 5 glycyl-tRNA(gly) + 304 H2O + 7 L-alanyl-tRNA(ala) + 2 L-arginyl-tRNA(arg) + L-asparaginyl-tRNA(asn) + 4 L-aspartyl-tRNA(asp) + 8 L-glutaminyl-tRNA(gln) + 8 L-glutamyl-tRNA(glu) + L-isoleucyl-tRNA(ile) + 15 L-leucyl-tRNA(leu) + 6 L-lysyl-tRNA(lys) + 3 L-methionyl-tRNA(met) + 4 L-phenylalanyl-tRNA(phe) + 5 L-prolyl-tRNA(pro) + 9 L-seryl-tRNA(ser) + 10 L-threonyl-tRNA(thr) + L-tryptophanyl-tRNA(trp) + 5 L-tyrosyl-tRNA(tyr) + 7 L-valyl-tRNA(val) => 303 ADP + apoC2 + 400 H+ + 303 Pi + 7 tRNA(ala) + 2 tRNA(arg) + tRNA(asn) + 4 tRNA(asp) + 8 tRNA(gln) + 8 tRNA(glu) + 5 tRNA(gly) + tRNA(ile) + 15 tRNA(leu) + 6 tRNA(lys) + 3 tRNA(met) + 4 tRNA(phe) + 5 tRNA(pro) + 9 tRNA(ser) + 10 tRNA(thr) + tRNA(trp) + 5 tRNA(tyr) + 7 tRNA(val) in the cytosol. MAR05158, encoded by APOC2. Closed in the default model.
- 297 ATP + 3 glycyl-tRNA(gly) + 298 H2O + 15 L-alanyl-tRNA(ala) + 4 L-arginyl-tRNA(arg) + 7 L-aspartyl-tRNA(asp) + 6 L-glutaminyl-tRNA(gln) + 5 L-glutamyl-tRNA(glu) + L-histidyl-tRNA(his) + 11 L-leucyl-tRNA(leu) + 6 L-lysyl-tRNA(lys) + 3 L-methionyl-tRNA(met) + 4 L-phenylalanyl-tRNA(phe) + 3 L-prolyl-tRNA(pro) + 12 L-seryl-tRNA(ser) + 5 L-threonyl-tRNA(thr) + 3 L-tryptophanyl-tRNA(trp) + 2 L-tyrosyl-tRNA(tyr) + 9 L-valyl-tRNA(val) => 297 ADP + apoC3 + 394 H+ + 297 Pi + 15 tRNA(ala) + 4 tRNA(arg) + 7 tRNA(asp) + 6 tRNA(gln) + 5 tRNA(glu) + 3 tRNA(gly) + tRNA(his) + 11 tRNA(leu) + 6 tRNA(lys) + 3 tRNA(met) + 4 tRNA(phe) + 3 tRNA(pro) + 12 tRNA(ser) + 5 tRNA(thr) + 3 tRNA(trp) + 2 tRNA(tyr) + 9 tRNA(val) in the cytosol. MAR05159, encoded by APOC3. Closed in the default model.
- 8022 ATP + 262 glycyl-tRNA(gly) + 8023 H2O + 134 L-alanyl-tRNA(ala) + 134 L-arginyl-tRNA(arg) + 138 L-asparaginyl-tRNA(asn) + 176 L-aspartyl-tRNA(asp) + 48 L-cysteinyl-tRNA(cys) + 110 L-glutaminyl-tRNA(gln) + 186 L-glutamyl-tRNA(glu) + 62 L-histidyl-tRNA(his) + 104 L-isoleucyl-tRNA(ile) + 166 L-leucyl-tRNA(leu) + 154 L-lysyl-tRNA(lys) + 48 L-methionyl-tRNA(met) + 98 L-phenylalanyl-tRNA(phe) + 114 L-prolyl-tRNA(pro) + 278 L-seryl-tRNA(ser) + 182 L-threonyl-tRNA(thr) + 60 L-tryptophanyl-tRNA(trp) + 98 L-tyrosyl-tRNA(tyr) + 122 L-valyl-tRNA(val) => 8022 ADP + fibrinogen + 10622 H+ + 8022 Pi + 134 tRNA(ala) + 134 tRNA(arg) + 138 tRNA(asn) + 176 tRNA(asp) + 48 tRNA(cys) + 110 tRNA(gln) + 186 tRNA(glu) + 262 tRNA(gly) + 62 tRNA(his) + 104 tRNA(ile) + 166 tRNA(leu) + 154 tRNA(lys) + 48 tRNA(met) + 98 tRNA(phe) + 114 tRNA(pro) + 278 tRNA(ser) + 182 tRNA(thr) + 60 tRNA(trp) + 98 tRNA(tyr) + 122 tRNA(val) in the cytosol. MAR05160, encoded by FGA. Closed in the default model.
- 1218 ATP + 31 glycyl-tRNA(gly) + 1219 H2O + 30 L-alanyl-tRNA(ala) + 9 L-arginyl-tRNA(arg) + 21 L-asparaginyl-tRNA(asn) + 25 L-aspartyl-tRNA(asp) + 12 L-cysteinyl-tRNA(cys) + 17 L-glutaminyl-tRNA(gln) + 25 L-glutamyl-tRNA(glu) + 13 L-histidyl-tRNA(his) + 18 L-isoleucyl-tRNA(ile) + 31 L-leucyl-tRNA(leu) + 35 L-lysyl-tRNA(lys) + 5 L-methionyl-tRNA(met) + 8 L-phenylalanyl-tRNA(phe) + 21 L-prolyl-tRNA(pro) + 18 L-seryl-tRNA(ser) + 22 L-threonyl-tRNA(thr) + 8 L-tryptophanyl-tRNA(trp) + 21 L-tyrosyl-tRNA(tyr) + 36 L-valyl-tRNA(val) => 1218 ADP + 1618 H+ + haptoglobin + 1218 Pi + 30 tRNA(ala) + 9 tRNA(arg) + 21 tRNA(asn) + 25 tRNA(asp) + 12 tRNA(cys) + 17 tRNA(gln) + 25 tRNA(glu) + 31 tRNA(gly) + 13 tRNA(his) + 18 tRNA(ile) + 31 tRNA(leu) + 35 tRNA(lys) + 5 tRNA(met) + 8 tRNA(phe) + 21 tRNA(pro) + 18 tRNA(ser) + 22 tRNA(thr) + 8 tRNA(trp) + 21 tRNA(tyr) + 36 tRNA(val) in the cytosol. MAR05161, no gene assigned. Closed in the default model.
- 2430 ATP + 62 glycyl-tRNA(gly) + 2431 H2O + 37 L-alanyl-tRNA(ala) + 42 L-arginyl-tRNA(arg) + 40 L-asparaginyl-tRNA(asn) + 36 L-aspartyl-tRNA(asp) + 48 L-cysteinyl-tRNA(cys) + 31 L-glutaminyl-tRNA(gln) + 56 L-glutamyl-tRNA(glu) + 24 L-histidyl-tRNA(his) + 22 L-isoleucyl-tRNA(ile) + 48 L-leucyl-tRNA(leu) + 49 L-lysyl-tRNA(lys) + 11 L-methionyl-tRNA(met) + 21 L-phenylalanyl-tRNA(phe) + 69 L-prolyl-tRNA(pro) + 56 L-seryl-tRNA(ser) + 61 L-threonyl-tRNA(thr) + 19 L-tryptophanyl-tRNA(trp) + 30 L-tyrosyl-tRNA(tyr) + 48 L-valyl-tRNA(val) => 2430 ADP + 3239 H+ + 2430 Pi + plasminogen + 37 tRNA(ala) + 42 tRNA(arg) + 40 tRNA(asn) + 36 tRNA(asp) + 48 tRNA(cys) + 31 tRNA(gln) + 56 tRNA(glu) + 62 tRNA(gly) + 24 tRNA(his) + 22 tRNA(ile) + 48 tRNA(leu) + 49 tRNA(lys) + 11 tRNA(met) + 21 tRNA(phe) + 69 tRNA(pro) + 56 tRNA(ser) + 61 tRNA(thr) + 19 tRNA(trp) + 30 tRNA(tyr) + 48 tRNA(val) in the cytosol. MAR05162, encoded by PLG. Closed in the default model.
- 1866 ATP + 49 glycyl-tRNA(gly) + 1867 H2O + 42 L-alanyl-tRNA(ala) + 44 L-arginyl-tRNA(arg) + 25 L-asparaginyl-tRNA(asn) + 35 L-aspartyl-tRNA(asp) + 26 L-cysteinyl-tRNA(cys) + 26 L-glutaminyl-tRNA(gln) + 51 L-glutamyl-tRNA(glu) + 13 L-histidyl-tRNA(his) + 22 L-isoleucyl-tRNA(ile) + 51 L-leucyl-tRNA(leu) + 29 L-lysyl-tRNA(lys) + 9 L-methionyl-tRNA(met) + 21 L-phenylalanyl-tRNA(phe) + 33 L-prolyl-tRNA(pro) + 38 L-seryl-tRNA(ser) + 36 L-threonyl-tRNA(thr) + 14 L-tryptophanyl-tRNA(trp) + 21 L-tyrosyl-tRNA(tyr) + 37 L-valyl-tRNA(val) => 1866 ADP + 2475 H+ + 1866 Pi + prothrombin + 42 tRNA(ala) + 44 tRNA(arg) + 25 tRNA(asn) + 35 tRNA(asp) + 26 tRNA(cys) + 26 tRNA(gln) + 51 tRNA(glu) + 49 tRNA(gly) + 13 tRNA(his) + 22 tRNA(ile) + 51 tRNA(leu) + 29 tRNA(lys) + 9 tRNA(met) + 21 tRNA(phe) + 33 tRNA(pro) + 38 tRNA(ser) + 36 tRNA(thr) + 14 tRNA(trp) + 21 tRNA(tyr) + 37 tRNA(val) in the cytosol. MAR05163, encoded by F2. Closed in the default model.
- 2094 ATP + 52 glycyl-tRNA(gly) + 2095 H2O + 61 L-alanyl-tRNA(ala) + 27 L-arginyl-tRNA(arg) + 34 L-asparaginyl-tRNA(asn) + 45 L-aspartyl-tRNA(asp) + 40 L-cysteinyl-tRNA(cys) + 17 L-glutaminyl-tRNA(gln) + 42 L-glutamyl-tRNA(glu) + 19 L-histidyl-tRNA(his) + 15 L-isoleucyl-tRNA(ile) + 65 L-leucyl-tRNA(leu) + 58 L-lysyl-tRNA(lys) + 10 L-methionyl-tRNA(met) + 28 L-phenylalanyl-tRNA(phe) + 32 L-prolyl-tRNA(pro) + 41 L-seryl-tRNA(ser) + 30 L-threonyl-tRNA(thr) + 8 L-tryptophanyl-tRNA(trp) + 26 L-tyrosyl-tRNA(tyr) + 48 L-valyl-tRNA(val) => MAM00186c + 2094 ADP + 2790 H+ + 2094 Pi + 61 tRNA(ala) + 27 tRNA(arg) + 34 tRNA(asn) + 45 tRNA(asp) + 40 tRNA(cys) + 17 tRNA(gln) + 42 tRNA(glu) + 52 tRNA(gly) + 19 tRNA(his) + 15 tRNA(ile) + 65 tRNA(leu) + 58 tRNA(lys) + 10 tRNA(met) + 28 tRNA(phe) + 32 tRNA(pro) + 41 tRNA(ser) + 30 tRNA(thr) + 8 tRNA(trp) + 26 tRNA(tyr) + 48 tRNA(val) in the cytosol. MAR05164, encoded by TFRC.
- 951 ATP + 18 glycyl-tRNA(gly) + 952 H2O + 39 L-alanyl-tRNA(ala) + 34 L-arginyl-tRNA(arg) + L-asparaginyl-tRNA(asn) + 11 L-aspartyl-tRNA(asp) + 2 L-cysteinyl-tRNA(cys) + 32 L-glutaminyl-tRNA(gln) + 40 L-glutamyl-tRNA(glu) + 2 L-histidyl-tRNA(his) + 2 L-isoleucyl-tRNA(ile) + 41 L-leucyl-tRNA(leu) + 13 L-lysyl-tRNA(lys) + 8 L-methionyl-tRNA(met) + 4 L-phenylalanyl-tRNA(phe) + 8 L-prolyl-tRNA(pro) + 14 L-seryl-tRNA(ser) + 12 L-threonyl-tRNA(thr) + 8 L-tryptophanyl-tRNA(trp) + 4 L-tyrosyl-tRNA(tyr) + 24 L-valyl-tRNA(val) => 951 ADP + apoE + 1264 H+ + 951 Pi + 39 tRNA(ala) + 34 tRNA(arg) + tRNA(asn) + 11 tRNA(asp) + 2 tRNA(cys) + 32 tRNA(gln) + 40 tRNA(glu) + 18 tRNA(gly) + 2 tRNA(his) + 2 tRNA(ile) + 41 tRNA(leu) + 13 tRNA(lys) + 8 tRNA(met) + 4 tRNA(phe) + 8 tRNA(pro) + 14 tRNA(ser) + 12 tRNA(thr) + 8 tRNA(trp) + 4 tRNA(tyr) + 24 tRNA(val) in the cytosol. MAR05165, encoded by APOE.
- 801 ATP + 11 glycyl-tRNA(gly) + 802 H2O + 23 L-alanyl-tRNA(ala) + 17 L-arginyl-tRNA(arg) + 5 L-asparaginyl-tRNA(asn) + 16 L-aspartyl-tRNA(asp) + 19 L-glutaminyl-tRNA(gln) + 30 L-glutamyl-tRNA(glu) + 6 L-histidyl-tRNA(his) + 41 L-leucyl-tRNA(leu) + 22 L-lysyl-tRNA(lys) + 4 L-methionyl-tRNA(met) + 8 L-phenylalanyl-tRNA(phe) + 10 L-prolyl-tRNA(pro) + 16 L-seryl-tRNA(ser) + 12 L-threonyl-tRNA(thr) + 5 L-tryptophanyl-tRNA(trp) + 7 L-tyrosyl-tRNA(tyr) + 15 L-valyl-tRNA(val) => 801 ADP + apoA1 + 1061 H+ + 801 Pi + 23 tRNA(ala) + 17 tRNA(arg) + 5 tRNA(asn) + 16 tRNA(asp) + 19 tRNA(gln) + 30 tRNA(glu) + 11 tRNA(gly) + 6 tRNA(his) + 41 tRNA(leu) + 22 tRNA(lys) + 4 tRNA(met) + 8 tRNA(phe) + 10 tRNA(pro) + 16 tRNA(ser) + 12 tRNA(thr) + 5 tRNA(trp) + 7 tRNA(tyr) + 15 tRNA(val) in the cytosol. MAR05166 (EC 3.4.24.19), encoded by BMP1.
- 315 ATP + 5 glycyl-tRNA(gly) + 316 H2O + 8 L-alanyl-tRNA(ala) + 3 L-asparaginyl-tRNA(asn) + 7 L-aspartyl-tRNA(asp) + 5 L-cysteinyl-tRNA(cys) + 5 L-glutaminyl-tRNA(gln) + 10 L-glutamyl-tRNA(glu) + L-histidyl-tRNA(his) + 4 L-isoleucyl-tRNA(ile) + 6 L-leucyl-tRNA(leu) + 12 L-lysyl-tRNA(lys) + 3 L-methionyl-tRNA(met) + 9 L-phenylalanyl-tRNA(phe) + 3 L-prolyl-tRNA(pro) + 7 L-seryl-tRNA(ser) + 4 L-threonyl-tRNA(thr) + L-tryptophanyl-tRNA(trp) + L-tyrosyl-tRNA(tyr) + 11 L-valyl-tRNA(val) => 315 ADP + 415 H+ + 315 Pi + thioredoxin + 8 tRNA(ala) + 3 tRNA(asn) + 7 tRNA(asp) + 5 tRNA(cys) + 5 tRNA(gln) + 10 tRNA(glu) + 5 tRNA(gly) + tRNA(his) + 4 tRNA(ile) + 6 tRNA(leu) + 12 tRNA(lys) + 3 tRNA(met) + 9 tRNA(phe) + 3 tRNA(pro) + 7 tRNA(ser) + 4 tRNA(thr) + tRNA(trp) + tRNA(tyr) + 11 tRNA(val) in the cytosol. MAR05167, no gene assigned. PMID 14702039, 15164053, 16097034, 1874447, 1998498, 2176490, 2785919, 3170595. Closed in the default model.
- 498 ATP + 10 glycyl-tRNA(gly) + 499 H2O + 11 L-alanyl-tRNA(ala) + 9 L-arginyl-tRNA(arg) + 4 L-asparaginyl-tRNA(asn) + 12 L-aspartyl-tRNA(asp) + 3 L-cysteinyl-tRNA(cys) + 10 L-glutaminyl-tRNA(gln) + 6 L-glutamyl-tRNA(glu) + 3 L-histidyl-tRNA(his) + 9 L-isoleucyl-tRNA(ile) + 15 L-leucyl-tRNA(leu) + 11 L-lysyl-tRNA(lys) + 4 L-methionyl-tRNA(met) + 6 L-phenylalanyl-tRNA(phe) + 12 L-prolyl-tRNA(pro) + 8 L-seryl-tRNA(ser) + 12 L-threonyl-tRNA(thr) + 2 L-tryptophanyl-tRNA(trp) + 2 L-tyrosyl-tRNA(tyr) + 17 L-valyl-tRNA(val) => 498 ADP + 666 H+ + mitothioredoxin + 498 Pi + 11 tRNA(ala) + 9 tRNA(arg) + 4 tRNA(asn) + 12 tRNA(asp) + 3 tRNA(cys) + 10 tRNA(gln) + 6 tRNA(glu) + 10 tRNA(gly) + 3 tRNA(his) + 9 tRNA(ile) + 15 tRNA(leu) + 11 tRNA(lys) + 4 tRNA(met) + 6 tRNA(phe) + 12 tRNA(pro) + 8 tRNA(ser) + 12 tRNA(thr) + 2 tRNA(trp) + 2 tRNA(tyr) + 17 tRNA(val) in the cytosol. MAR05168, no gene assigned. PMID 10591208, 12032145, 12080052, 15461802, 15489334, 16195549. Closed in the default model.
- 855 ATP + 21 glycyl-tRNA(gly) + 856 H2O + 21 L-alanyl-tRNA(ala) + 20 L-arginyl-tRNA(arg) + 11 L-asparaginyl-tRNA(asn) + 10 L-aspartyl-tRNA(asp) + 5 L-cysteinyl-tRNA(cys) + 17 L-glutaminyl-tRNA(gln) + 22 L-glutamyl-tRNA(glu) + 6 L-histidyl-tRNA(his) + 10 L-isoleucyl-tRNA(ile) + 31 L-leucyl-tRNA(leu) + 19 L-lysyl-tRNA(lys) + 12 L-methionyl-tRNA(met) + 6 L-phenylalanyl-tRNA(phe) + 12 L-prolyl-tRNA(pro) + 20 L-seryl-tRNA(ser) + 12 L-threonyl-tRNA(thr) + 5 L-tryptophanyl-tRNA(trp) + 4 L-tyrosyl-tRNA(tyr) + 21 L-valyl-tRNA(val) => 855 ADP + 1147 H+ + 855 Pi + STAR + 21 tRNA(ala) + 20 tRNA(arg) + 11 tRNA(asn) + 10 tRNA(asp) + 5 tRNA(cys) + 17 tRNA(gln) + 22 tRNA(glu) + 21 tRNA(gly) + 6 tRNA(his) + 10 tRNA(ile) + 31 tRNA(leu) + 19 tRNA(lys) + 12 tRNA(met) + 6 tRNA(phe) + 12 tRNA(pro) + 20 tRNA(ser) + 12 tRNA(thr) + 5 tRNA(trp) + 4 tRNA(tyr) + 21 tRNA(val) in the cytosol. MAR05169, no gene assigned. Closed in the default model.
- 579 ATP + 13 glycyl-tRNA(gly) + 580 H2O + 10 L-alanyl-tRNA(ala) + 4 L-arginyl-tRNA(arg) + 3 L-asparaginyl-tRNA(asn) + 9 L-aspartyl-tRNA(asp) + 8 L-cysteinyl-tRNA(cys) + 4 L-glutaminyl-tRNA(gln) + 11 L-glutamyl-tRNA(glu) + 3 L-histidyl-tRNA(his) + 12 L-isoleucyl-tRNA(ile) + 28 L-leucyl-tRNA(leu) + 11 L-lysyl-tRNA(lys) + 4 L-methionyl-tRNA(met) + 5 L-phenylalanyl-tRNA(phe) + 19 L-prolyl-tRNA(pro) + 20 L-seryl-tRNA(ser) + 10 L-threonyl-tRNA(thr) + 3 L-tryptophanyl-tRNA(trp) + 4 L-tyrosyl-tRNA(tyr) + 12 L-valyl-tRNA(val) => 579 ADP + GM2A + 767 H+ + 579 Pi + 10 tRNA(ala) + 4 tRNA(arg) + 3 tRNA(asn) + 9 tRNA(asp) + 8 tRNA(cys) + 4 tRNA(gln) + 11 tRNA(glu) + 13 tRNA(gly) + 3 tRNA(his) + 12 tRNA(ile) + 28 tRNA(leu) + 11 tRNA(lys) + 4 tRNA(met) + 5 tRNA(phe) + 19 tRNA(pro) + 20 tRNA(ser) + 10 tRNA(thr) + 3 tRNA(trp) + 4 tRNA(tyr) + 12 tRNA(val) in the cytosol. MAR05170, no gene assigned. Closed in the default model.
- 975 ATP + 28 glycyl-tRNA(gly) + 976 H2O + 38 L-alanyl-tRNA(ala) + 23 L-arginyl-tRNA(arg) + 5 L-asparaginyl-tRNA(asn) + 14 L-aspartyl-tRNA(asp) + 6 L-cysteinyl-tRNA(cys) + 7 L-glutaminyl-tRNA(gln) + 15 L-glutamyl-tRNA(glu) + 10 L-histidyl-tRNA(his) + 6 L-isoleucyl-tRNA(ile) + 37 L-leucyl-tRNA(leu) + 14 L-lysyl-tRNA(lys) + 14 L-methionyl-tRNA(met) + 10 L-phenylalanyl-tRNA(phe) + 26 L-prolyl-tRNA(pro) + 25 L-seryl-tRNA(ser) + 10 L-threonyl-tRNA(thr) + 3 L-tryptophanyl-tRNA(trp) + 14 L-tyrosyl-tRNA(tyr) + 20 L-valyl-tRNA(val) => 975 ADP + apocytochrome-C + 1308 H+ + 975 Pi + 38 tRNA(ala) + 23 tRNA(arg) + 5 tRNA(asn) + 14 tRNA(asp) + 6 tRNA(cys) + 7 tRNA(gln) + 15 tRNA(glu) + 28 tRNA(gly) + 10 tRNA(his) + 6 tRNA(ile) + 37 tRNA(leu) + 14 tRNA(lys) + 14 tRNA(met) + 10 tRNA(phe) + 26 tRNA(pro) + 25 tRNA(ser) + 10 tRNA(thr) + 3 tRNA(trp) + 14 tRNA(tyr) + 20 tRNA(val) in the cytosol. MAR05171, no gene assigned. Closed in the default model.
- 1050 ATP + 18 glycyl-tRNA(gly) + 1051 H2O + 22 L-alanyl-tRNA(ala) + 12 L-arginyl-tRNA(arg) + 12 L-asparaginyl-tRNA(asn) + 26 L-aspartyl-tRNA(asp) + 6 L-cysteinyl-tRNA(cys) + 14 L-glutaminyl-tRNA(gln) + 15 L-glutamyl-tRNA(glu) + 9 L-histidyl-tRNA(his) + 12 L-isoleucyl-tRNA(ile) + 39 L-leucyl-tRNA(leu) + 18 L-lysyl-tRNA(lys) + 8 L-methionyl-tRNA(met) + 20 L-phenylalanyl-tRNA(phe) + 15 L-prolyl-tRNA(pro) + 31 L-seryl-tRNA(ser) + 25 L-threonyl-tRNA(thr) + 7 L-tryptophanyl-tRNA(trp) + 13 L-tyrosyl-tRNA(tyr) + 28 L-valyl-tRNA(val) => 1050 ADP + glycogenin + 1389 H+ + 1050 Pi + 22 tRNA(ala) + 12 tRNA(arg) + 12 tRNA(asn) + 26 tRNA(asp) + 6 tRNA(cys) + 14 tRNA(gln) + 15 tRNA(glu) + 18 tRNA(gly) + 9 tRNA(his) + 12 tRNA(ile) + 39 tRNA(leu) + 18 tRNA(lys) + 8 tRNA(met) + 20 tRNA(phe) + 15 tRNA(pro) + 31 tRNA(ser) + 25 tRNA(thr) + 7 tRNA(trp) + 13 tRNA(tyr) + 28 tRNA(val) in the cytosol. MAR05172, no gene assigned. PMID 10395894, 10721716, 15489334, 8602861, 8661012. Closed in the default model.
- 1425 ATP + 32 glycyl-tRNA(gly) + 1426 H2O + 34 L-alanyl-tRNA(ala) + 22 L-arginyl-tRNA(arg) + 20 L-asparaginyl-tRNA(asn) + 22 L-aspartyl-tRNA(asp) + 10 L-cysteinyl-tRNA(cys) + 13 L-glutaminyl-tRNA(gln) + 31 L-glutamyl-tRNA(glu) + 16 L-histidyl-tRNA(his) + 25 L-isoleucyl-tRNA(ile) + 38 L-leucyl-tRNA(leu) + 35 L-lysyl-tRNA(lys) + 7 L-methionyl-tRNA(met) + 21 L-phenylalanyl-tRNA(phe) + 20 L-prolyl-tRNA(pro) + 43 L-seryl-tRNA(ser) + 25 L-threonyl-tRNA(thr) + 9 L-tryptophanyl-tRNA(trp) + 17 L-tyrosyl-tRNA(tyr) + 35 L-valyl-tRNA(val) => 1425 ADP + 1904 H+ + LPL + 1425 Pi + 34 tRNA(ala) + 22 tRNA(arg) + 20 tRNA(asn) + 22 tRNA(asp) + 10 tRNA(cys) + 13 tRNA(gln) + 31 tRNA(glu) + 32 tRNA(gly) + 16 tRNA(his) + 25 tRNA(ile) + 38 tRNA(leu) + 35 tRNA(lys) + 7 tRNA(met) + 21 tRNA(phe) + 20 tRNA(pro) + 43 tRNA(ser) + 25 tRNA(thr) + 9 tRNA(trp) + 17 tRNA(tyr) + 35 tRNA(val) in the cytosol. MAR05174, no gene assigned. Closed in the default model.
- 0.6 alanine + 0.377 arginine + 0.2881 asparagine + 0.359 aspartate + 0.145 cysteine + 0.386 glutamate + 0.322 glutamine + 0.538 glycine + 0.143 histidine + 0.324 isoleucine + 0.564 leucine + 0.57 lysine + 0.138 methionine + 0.219 phenylalanine + 0.313 proline + 0.43 serine + 0.386 threonine + 0.044 tryptophan + 0.182 tyrosine + 0.416 valine => [protein] in the cytosol. PROTEIN_BS, no gene assigned.

Subsystem: Protein assembly